GECKO model of TFA model of The Consensus Genome-Scale Metabolic Model of Yeast (SchubertP/DeleteriousGenes): Transport [c, ce]
Organism: Saccharomyces cerevisiae S288C
69 reactions and 11 genes.

reaction | equation | compartment | EC | gene rule | PMID
tx_13BDglcn_ce2c: (1->3)-beta-D-glucan transport | (1->3)-beta-D-glucan [cell envelope] ⇌ (1->3)-beta-D-glucan [cytoplasm] | several | - | - | -
tx_adp_c2ce: ADP transport, cytoplasm-cell envelope | ADP [cytoplasm] → ADP [cell envelope] + flux forward coupling for R_tx_adp_c2ce [cytoplasm] | several | - | - | -
tx_atp_c2ce: ATP transport, cytoplasm-cell envelope | ATP [cytoplasm] → ATP [cell envelope] + flux forward coupling for R_tx_atp_c2ce [cytoplasm] | several | - | - | -
tx_docoscoa_ce2c: docosanoyl-CoA transport, cell envelope-cytoplasm | docosanoyl-CoA [cell envelope] ⇌ docosanoyl-CoA [cytoplasm] | several | - | - | -
tx_h_c2ce: H+ transport, cytoplasm-cell envelope | H+ [cytoplasm] → H+ [cell envelope] + flux forward coupling for R_tx_h_c2ce [cytoplasm] | several | - | - | -
tx_hdcea_ce2c: palmitoleate transport, cell envelope-cytoplasm | palmitoleate [cell envelope] ⇌ palmitoleate [cytoplasm] | several | - | - | -
tx_pail45p160161_ce2c: 1-phosphatidyl-1D-myo-inositol 4,5-bisphosphate (1-16:0, 2-16:1) transport, cell envelope-cytoplasm | 1-phosphatidyl-1D-myo-inositol 4,5-bisphosphate (1-16:0, 2-16:1) [cell envelope] ⇌ 1-phosphatidyl-1D-myo-inositol 4,5-bisphosphate (1-16:0, 2-16:1) [cytoplasm] | several | - | - | -
tx_pail45p160181_ce2c: 1-phosphatidyl-1D-myo-inositol 4,5-bisphosphate (1-16:0, 2-18:1) transport, cell envelope-cytoplasm | 1-phosphatidyl-1D-myo-inositol 4,5-bisphosphate (1-16:0, 2-18:1) [cell envelope] ⇌ 1-phosphatidyl-1D-myo-inositol 4,5-bisphosphate (1-16:0, 2-18:1) [cytoplasm] | several | - | - | -
tx_pail45p161161_ce2c: 1-phosphatidyl-1D-myo-inositol 4,5-bisphosphate (1-16:1, 2-16:1) transport, cell envelope-cytoplasm | 1-phosphatidyl-1D-myo-inositol 4,5-bisphosphate (1-16:1, 2-16:1) [cell envelope] ⇌ 1-phosphatidyl-1D-myo-inositol 4,5-bisphosphate (1-16:1, 2-16:1) [cytoplasm] | several | - | - | -
tx_pail45p161181_ce2c: 1-phosphatidyl-1D-myo-inositol 4,5-bisphosphate (1-16:1, 2-18:1) transport, cell envelope-cytoplasm | 1-phosphatidyl-1D-myo-inositol 4,5-bisphosphate (1-16:1, 2-18:1) [cell envelope] ⇌ 1-phosphatidyl-1D-myo-inositol 4,5-bisphosphate (1-16:1, 2-18:1) [cytoplasm] | several | - | - | -
tx_pail45p180161_ce2c: 1-phosphatidyl-1D-myo-inositol 4,5-bisphosphate (1-18:0, 2-16:1) transport, cell envelope-cytoplasm | 1-phosphatidyl-1D-myo-inositol 4,5-bisphosphate (1-18:0, 2-16:1) [cell envelope] ⇌ 1-phosphatidyl-1D-myo-inositol 4,5-bisphosphate (1-18:0, 2-16:1) [cytoplasm] | several | - | - | -
tx_pail45p180181_ce2c: 1-phosphatidyl-1D-myo-inositol 4,5-bisphosphate (1-18:0, 2-18:1) transport, cell envelope-cytoplasm | 1-phosphatidyl-1D-myo-inositol 4,5-bisphosphate (1-18:0, 2-18:1) [cell envelope] ⇌ 1-phosphatidyl-1D-myo-inositol 4,5-bisphosphate (1-18:0, 2-18:1) [cytoplasm] | several | - | - | -
tx_pail45p181161_ce2c: 1-phosphatidyl-1D-myo-inositol 4,5-bisphosphate (1-18:1, 2-16:1) transport, cell envelope-cytoplasm | 1-phosphatidyl-1D-myo-inositol 4,5-bisphosphate (1-18:1, 2-16:1) [cell envelope] ⇌ 1-phosphatidyl-1D-myo-inositol 4,5-bisphosphate (1-18:1, 2-16:1) [cytoplasm] | several | - | - | -
tx_pail45p181181_ce2c: 1-phosphatidyl-1D-myo-inositol 4,5-bisphosphate (1-18:1, 2-18:1) transport, cell envelope-cytoplasm | 1-phosphatidyl-1D-myo-inositol 4,5-bisphosphate (1-18:1, 2-18:1) [cell envelope] ⇌ 1-phosphatidyl-1D-myo-inositol 4,5-bisphosphate (1-18:1, 2-18:1) [cytoplasm] | several | - | - | -
tx_pail4p160161_ce2c: 1-phosphatidyl-1D-myo-inositol 4-phosphate (1-16:0, 2-16:1) transport, cell envelope-cytoplasm | 1-phosphatidyl-1D-myo-inositol 4-phosphate (1-16:0, 2-16:1) [cell envelope] ⇌ 1-phosphatidyl-1D-myo-inositol 4-phosphate (1-16:0, 2-16:1) [cytoplasm] | several | - | - | -
tx_pail4p160181_ce2c: 1-phosphatidyl-1D-myo-inositol 4-phosphate (1-16:0, 2-18:1) transport, cell envelope-cytoplasm | 1-phosphatidyl-1D-myo-inositol 4-phosphate (1-16:0, 2-18:1) [cell envelope] ⇌ 1-phosphatidyl-1D-myo-inositol 4-phosphate (1-16:0, 2-18:1) [cytoplasm] | several | - | - | -
tx_pail4p161161_ce2c: 1-phosphatidyl-1D-myo-inositol 4-phosphate (1-16:1, 2-16:1) transport, cell envelope-cytoplasm | 1-phosphatidyl-1D-myo-inositol 4-phosphate (1-16:1, 2-16:1) [cell envelope] ⇌ 1-phosphatidyl-1D-myo-inositol 4-phosphate (1-16:1, 2-16:1) [cytoplasm] | several | - | - | -
tx_pail4p161181_ce2c: 1-phosphatidyl-1D-myo-inositol 4-phosphate (1-16:1, 2-18:1) transport, cell envelope-cytoplasm | 1-phosphatidyl-1D-myo-inositol 4-phosphate (1-16:1, 2-18:1) [cell envelope] ⇌ 1-phosphatidyl-1D-myo-inositol 4-phosphate (1-16:1, 2-18:1) [cytoplasm] | several | - | - | -
tx_pail4p180161_ce2c: 1-phosphatidyl-1D-myo-inositol 4-phosphate (1-18:0, 2-16:1) transport, cell envelope-cytoplasm | 1-phosphatidyl-1D-myo-inositol 4-phosphate (1-18:0, 2-16:1) [cell envelope] ⇌ 1-phosphatidyl-1D-myo-inositol 4-phosphate (1-18:0, 2-16:1) [cytoplasm] | several | - | - | -
tx_pail4p180181_ce2c: 1-phosphatidyl-1D-myo-inositol 4-phosphate (1-18:0, 2-18:1) transport, cell envelope-cytoplasm | 1-phosphatidyl-1D-myo-inositol 4-phosphate (1-18:0, 2-18:1) [cell envelope] ⇌ 1-phosphatidyl-1D-myo-inositol 4-phosphate (1-18:0, 2-18:1) [cytoplasm] | several | - | - | -
tx_pail4p181161_ce2c: 1-phosphatidyl-1D-myo-inositol 4-phosphate (1-18:1, 2-16:1) transport, cell envelope-cytoplasm | 1-phosphatidyl-1D-myo-inositol 4-phosphate (1-18:1, 2-16:1) [cell envelope] ⇌ 1-phosphatidyl-1D-myo-inositol 4-phosphate (1-18:1, 2-16:1) [cytoplasm] | several | - | - | -
tx_pail4p181181_ce2c: 1-phosphatidyl-1D-myo-inositol 4-phosphate (1-18:1, 2-18:1) transport, cell envelope-cytoplasm | 1-phosphatidyl-1D-myo-inositol 4-phosphate (1-18:1, 2-18:1) [cell envelope] ⇌ 1-phosphatidyl-1D-myo-inositol 4-phosphate (1-18:1, 2-18:1) [cytoplasm] | several | - | - | -
tx_adp_c2ce_REV: ADP transport, cytoplasm-cell envelope (rev) | ADP [cell envelope] → ADP [cytoplasm] + flux reverse coupling for R_tx_adp_c2ce [cytoplasm] | several | - | - | -
tx_atp_c2ce_REV: ATP transport, cytoplasm-cell envelope (rev) | ATP [cell envelope] → ATP [cytoplasm] + flux reverse coupling for R_tx_atp_c2ce [cytoplasm] | several | - | - | -
tx_h_c2ce_REV: H+ transport, cytoplasm-cell envelope (rev) | H+ [cell envelope] → H+ [cytoplasm] + flux reverse coupling for R_tx_h_c2ce [cytoplasm] | several | - | - | -
tx_h2o_c2ce_iso1: H2O transport, cytoplasm-cell envelope (iso1) | H2O [cytoplasm] + 0.00189156 Aquaporin-like protein 2 [cytoplasm] → H2O [cell envelope] | several | - | AQY2 [YLL052C] | -
tx_h2o_c2ce_iso2: H2O transport, cytoplasm-cell envelope (iso2) | H2O [cytoplasm] + 0.00182844 Putative uncharacterized protein YLL053C [cytoplasm] → H2O [cell envelope] | several | - | YLL053C | -
tx_h2o_c2ce_iso3: H2O transport, cytoplasm-cell envelope (iso3) | H2O [cytoplasm] + 0.00363478 Aquaporin-1 [cytoplasm] → H2O [cell envelope] | several | - | AQY1 [YPR192W] | -
tx_pi_c2ce_iso1: phosphate transport, cytoplasm-cell envelope (iso1) | phosphate [cytoplasm] + 2.27867 Inorganic phosphate transporter PHO87 [cytoplasm] → phosphate [cell envelope] + flux forward coupling for R_tx_pi_c2ce [cytoplasm] | several | - | PHO87 [YCR037C] | -
tx_pi_c2ce_iso2: phosphate transport, cytoplasm-cell envelope (iso2) | phosphate [cytoplasm] + 2.17087 Low-affinity phosphate transporter PHO90 [cytoplasm] → phosphate [cell envelope] + flux forward coupling for R_tx_pi_c2ce [cytoplasm] | several | - | PHO90 [YJL198W] | -
tx_pi_c2ce_iso3: phosphate transport, cytoplasm-cell envelope (iso3) | phosphate [cytoplasm] + 1.43071 Inorganic phosphate transporter PHO84 [cytoplasm] → phosphate [cell envelope] + flux forward coupling for R_tx_pi_c2ce [cytoplasm] | several | - | PHO84 [YML123C] | -
tx_pi_c2ce_iso1_REV: phosphate transport, cytoplasm-cell envelope (rev) (iso1) | phosphate [cell envelope] + 2.27867 Inorganic phosphate transporter PHO87 [cytoplasm] → phosphate [cytoplasm] + flux reverse coupling for R_tx_pi_c2ce [cytoplasm] | several | - | PHO87 [YCR037C] | -
tx_pi_c2ce_iso2_REV: phosphate transport, cytoplasm-cell envelope (rev) (iso2) | phosphate [cell envelope] + 2.17087 Low-affinity phosphate transporter PHO90 [cytoplasm] → phosphate [cytoplasm] + flux reverse coupling for R_tx_pi_c2ce [cytoplasm] | several | - | PHO90 [YJL198W] | -
tx_pi_c2ce_iso3_REV: phosphate transport, cytoplasm-cell envelope (rev) (iso3) | phosphate [cell envelope] + 1.43071 Inorganic phosphate transporter PHO84 [cytoplasm] → phosphate [cytoplasm] + flux reverse coupling for R_tx_pi_c2ce [cytoplasm] | several | - | PHO84 [YML123C] | -
tx_h2o_c2ce_iso1_REV: H2O transport, cytoplasm-cell envelope (iso1) (rev) | H2O [cell envelope] + 0.00189156 Aquaporin-like protein 2 [cytoplasm] → H2O [cytoplasm] | several | - | AQY2 [YLL052C] | -
tx_h2o_c2ce_iso2_REV: H2O transport, cytoplasm-cell envelope (iso2) (rev) | H2O [cell envelope] + 0.00182844 Putative uncharacterized protein YLL053C [cytoplasm] → H2O [cytoplasm] | several | - | YLL053C | -
tx_h2o_c2ce_iso3_REV: H2O transport, cytoplasm-cell envelope (iso3) (rev) | H2O [cell envelope] + 0.00363478 Aquaporin-1 [cytoplasm] → H2O [cytoplasm] | several | - | AQY1 [YPR192W] | -
tx_arachcoa_ce2c: icosanoyl-CoA transport, cell envelope-cytoplasm | icosanoyl-CoA [cell envelope] → icosanoyl-CoA [cytoplasm] + flux forward coupling for R_tx_arachcoa_ce2c [cytoplasm] | several | - | - | -
tx_arachcoa_ce2c_REV: icosanoyl-CoA transport, cell envelope-cytoplasm (rev) | icosanoyl-CoA [cytoplasm] → icosanoyl-CoA [cell envelope] + flux reverse coupling for R_tx_arachcoa_ce2c [cytoplasm] | several | - | - | -
tx_g3pc_ce2c: sn-glycero-3-phosphocholine transport, cell envelope-cytoplasm | sn-glycero-3-phosphocholine [cell envelope] + 1.27382 Glycerophosphoinositol transporter 1 [cytoplasm] → sn-glycero-3-phosphocholine [cytoplasm] + flux forward coupling for R_tx_g3pc_ce2c [cytoplasm] | several | - | GIT1 [YCR098C] | -
tx_g3pc_ce2c_REV: sn-glycero-3-phosphocholine transport, cell envelope-cytoplasm (rev) | sn-glycero-3-phosphocholine [cytoplasm] + 1.27382 Glycerophosphoinositol transporter 1 [cytoplasm] → sn-glycero-3-phosphocholine [cell envelope] + flux reverse coupling for R_tx_g3pc_ce2c [cytoplasm] | several | - | GIT1 [YCR098C] | -
tx_g3pi_ce2c: 1-(sn-glycero-3-phospho)-1D-myo-inositol transport, cell envelope-cytoplasm | 1-(sn-glycero-3-phospho)-1D-myo-inositol [cell envelope] + 1.27382 Glycerophosphoinositol transporter 1 [cytoplasm] → 1-(sn-glycero-3-phospho)-1D-myo-inositol [cytoplasm] + flux forward coupling for R_tx_g3pi_ce2c [cytoplasm] | several | - | GIT1 [YCR098C] | -
tx_g3pi_ce2c_REV: 1-(sn-glycero-3-phospho)-1D-myo-inositol transport, cell envelope-cytoplasm (rev) | 1-(sn-glycero-3-phospho)-1D-myo-inositol [cytoplasm] + 1.27382 Glycerophosphoinositol transporter 1 [cytoplasm] → 1-(sn-glycero-3-phospho)-1D-myo-inositol [cell envelope] + flux reverse coupling for R_tx_g3pi_ce2c [cytoplasm] | several | - | GIT1 [YCR098C] | -
tx_hdca_ce2c: palmitate transport, cell envelope-cytoplasm | palmitate [cell envelope] → palmitate [cytoplasm] + flux forward coupling for R_tx_hdca_ce2c [cytoplasm] | several | - | - | -
tx_hdca_ce2c_REV: palmitate transport, cell envelope-cytoplasm (rev) | palmitate [cytoplasm] → palmitate [cell envelope] + flux reverse coupling for R_tx_hdca_ce2c [cytoplasm] | several | - | - | -
tx_hexccoa_ce2c: hexacosanoyl-CoA transport, cell envelope-cytoplasm | hexacosanoyl-CoA [cell envelope] → hexacosanoyl-CoA [cytoplasm] + flux forward coupling for R_tx_hexccoa_ce2c [cytoplasm] | several | - | - | -
tx_hexccoa_ce2c_REV: hexacosanoyl-CoA transport, cell envelope-cytoplasm (rev) | hexacosanoyl-CoA [cytoplasm] → hexacosanoyl-CoA [cell envelope] + flux reverse coupling for R_tx_hexccoa_ce2c [cytoplasm] | several | - | - | -
tx_ocdca_ce2c: stearate transport, cell envelope-cytoplasm | stearate [cell envelope] → stearate [cytoplasm] + flux forward coupling for R_tx_ocdca_ce2c [cytoplasm] | several | - | - | -
tx_ocdca_ce2c_REV: stearate transport, cell envelope-cytoplasm (rev) | stearate [cytoplasm] → stearate [cell envelope] + flux reverse coupling for R_tx_ocdca_ce2c [cytoplasm] | several | - | - | -
tx_ocdcea_ce2c: oleate transport, cell envelope-cytoplasm | oleate [cell envelope] → oleate [cytoplasm] + flux forward coupling for R_tx_ocdcea_ce2c [cytoplasm] | several | - | - | -
tx_ocdcea_ce2c_REV: oleate transport, cell envelope-cytoplasm (rev) | oleate [cytoplasm] → oleate [cell envelope] + flux reverse coupling for R_tx_ocdcea_ce2c [cytoplasm] | several | - | - | -
tx_ttccoa_ce2c: tetracosanoyl-CoA transport, cell envelope-cytoplasm | tetracosanoyl-CoA [cell envelope] → tetracosanoyl-CoA [cytoplasm] + flux forward coupling for R_tx_ttccoa_ce2c [cytoplasm] | several | - | - | -
tx_ttccoa_ce2c_REV: tetracosanoyl-CoA transport, cell envelope-cytoplasm (rev) | tetracosanoyl-CoA [cytoplasm] → tetracosanoyl-CoA [cell envelope] + flux reverse coupling for R_tx_ttccoa_ce2c [cytoplasm] | several | - | - | -
tx_chol_ce2c_iso1: choline transport (iso1) | choline [cell envelope] + 1.37902 Choline transporter [cytoplasm] → choline [cytoplasm] + flux forward coupling for R_tx_chol_ce2c [cytoplasm] | several | - | HNM1 [YGL077C] | -
tx_chol_ce2c_iso1_REV: choline transport (rev) (iso1) | choline [cytoplasm] + 1.37902 Choline transporter [cytoplasm] → choline [cell envelope] + flux reverse coupling for R_tx_chol_ce2c [cytoplasm] | several | - | HNM1 [YGL077C] | -
tx_chol_ce2c_iso2: choline transport (iso2) | choline [cell envelope] + 1.33891 Protein PNS1 [cytoplasm] → choline [cytoplasm] + flux forward coupling for R_tx_chol_ce2c [cytoplasm] | several | - | PNS1 [YOR161C] | -
tx_chol_ce2c_iso2_REV: choline transport (rev) (iso2) | choline [cytoplasm] + 1.33891 Protein PNS1 [cytoplasm] → choline [cell envelope] + flux reverse coupling for R_tx_chol_ce2c [cytoplasm] | several | - | PNS1 [YOR161C] | -
tx_ergst_ce2c_iso1: ergosterol transport (iso1) | ergosterol [cell envelope] + 3.56751 ATP-dependent permease PDR11 [cytoplasm] → ergosterol [cytoplasm] + flux forward coupling for R_tx_ergst_ce2c [cytoplasm] | several | - | PDR11 [YIL013C] | 17434796
tx_ergst_ce2c_iso1_REV: ergosterol transport (rev) (iso1) | ergosterol [cytoplasm] + 3.56751 ATP-dependent permease PDR11 [cytoplasm] → ergosterol [cell envelope] + flux reverse coupling for R_tx_ergst_ce2c [cytoplasm] | several | - | PDR11 [YIL013C] | 17434796
tx_ergst_ce2c_iso2: ergosterol transport (iso2) | ergosterol [cell envelope] + 3.50558 ATP-dependent permease AUS1 [cytoplasm] → ergosterol [cytoplasm] + flux forward coupling for R_tx_ergst_ce2c [cytoplasm] | several | - | AUS1 [YOR011W] | 17434796
tx_ergst_ce2c_iso2_REV: ergosterol transport (rev) (iso2) | ergosterol [cytoplasm] + 3.50558 ATP-dependent permease AUS1 [cytoplasm] → ergosterol [cell envelope] + flux reverse coupling for R_tx_ergst_ce2c [cytoplasm] | several | - | AUS1 [YOR011W] | 17434796
tx_fecost_ce2c_iso1: fecosterol transport (iso1) | fecosterol [cell envelope] + 3.56751 ATP-dependent permease PDR11 [cytoplasm] → fecosterol [cytoplasm] + flux forward coupling for R_tx_fecost_ce2c [cytoplasm] | several | - | PDR11 [YIL013C] | 17434796
tx_fecost_ce2c_iso1_REV: fecosterol transport (rev) (iso1) | fecosterol [cytoplasm] + 3.56751 ATP-dependent permease PDR11 [cytoplasm] → fecosterol [cell envelope] + flux reverse coupling for R_tx_fecost_ce2c [cytoplasm] | several | - | PDR11 [YIL013C] | 17434796
tx_fecost_ce2c_iso2: fecosterol transport (iso2) | fecosterol [cell envelope] + 3.50558 ATP-dependent permease AUS1 [cytoplasm] → fecosterol [cytoplasm] + flux forward coupling for R_tx_fecost_ce2c [cytoplasm] | several | - | AUS1 [YOR011W] | 17434796
tx_fecost_ce2c_iso2_REV: fecosterol transport (rev) (iso2) | fecosterol [cytoplasm] + 3.50558 ATP-dependent permease AUS1 [cytoplasm] → fecosterol [cell envelope] + flux reverse coupling for R_tx_fecost_ce2c [cytoplasm] | several | - | AUS1 [YOR011W] | 17434796
tx_zymst_ce2c_iso1: zymosterol transport (iso1) | zymosterol [cell envelope] + 3.56751 ATP-dependent permease PDR11 [cytoplasm] → zymosterol [cytoplasm] + flux forward coupling for R_tx_zymst_ce2c [cytoplasm] | several | - | PDR11 [YIL013C] | -
tx_zymst_ce2c_iso1_REV: zymosterol transport (rev) (iso1) | zymosterol [cytoplasm] + 3.56751 ATP-dependent permease PDR11 [cytoplasm] → zymosterol [cell envelope] + flux reverse coupling for R_tx_zymst_ce2c [cytoplasm] | several | - | PDR11 [YIL013C] | -
tx_zymst_ce2c_iso2: zymosterol transport (iso2) | zymosterol [cell envelope] + 3.50558 ATP-dependent permease AUS1 [cytoplasm] → zymosterol [cytoplasm] + flux forward coupling for R_tx_zymst_ce2c [cytoplasm] | several | - | AUS1 [YOR011W] | -
tx_zymst_ce2c_iso2_REV: zymosterol transport (rev) (iso2) | zymosterol [cytoplasm] + 3.50558 ATP-dependent permease AUS1 [cytoplasm] → zymosterol [cell envelope] + flux reverse coupling for R_tx_zymst_ce2c [cytoplasm] | several | - | AUS1 [YOR011W] | -

Genes: GIT1, HNM1, PNS1, PDR11, AUS1, AQY2, YLL053C, AQY1, PHO87, PHO90, PHO84